Alanine, aspartate and glutamate metabolism in Escherichia coli (strain UM146)
Subsystem of Path2Models BMID000000142482, a genome-scale metabolic model of Escherichia coli (strain UM146). It holds 32 reactions and 67 genes.
The model assigns no subsystems; reactions are grouped by the KEGG pathway of their KEGG reaction, so a group may be only a fragment of its pathway. Arrows are two-way because the pipeline did not curate directions.

1. 5-phosphoribosylamine:diphosphate phospho-alpha-D-ribosyltransferase (glutamate-amidating), EC 2.4.2.14
   H2O + L-glutamine zwitterion + 5-phosphoribosyl diphosphate ⇌ diphosphate(3-) + 5-phosphonato-D-ribosylaminium(1-) + L-glutamate  (intracellular)
   Genes: UM146_05250 or MetaCyc_GI9Z_1050_MONOMER

2. hydrogen-carbonate:L-glutamine amido-ligase (ADP-forming, carbamate-phosphorylating), EC 6.3.5.5
   H2O + 2 ATP + L-glutamine zwitterion + bicarbonate ⇌ 2 H(+) + carbamoyl phosphate(2-) + 2 ADP + L-glutamate + phosphate  (intracellular)
   Genes: UM146_22935 or UM146_22940 or MetaCyc_GI9Z_4581_MONOMER or MetaCyc_GI9Z_4582_MONOMER

3. carbamoyl-phosphate:L-aspartate carbamoyltransferase, EC 2.1.3.2
   H(+) + N-carbamoyl-L-aspartate(2-) + phosphate ⇌ carbamoyl phosphate(2-) + L-aspartate(1-)  (intracellular)
   Genes: UM146_21485 or UM146_21490 or MetaCyc_GI9Z_437_MONOMER or MetaCyc_GI9Z_4294_MONOMER or MetaCyc_GI9Z_4295_MONOMER

4. IMP:L-aspartate ligase (GDP-forming), EC 6.3.4.4
   H(+) + IMP(2-) + L-aspartate(1-) + GTP ⇌ 2 H(+) + GDP(2-) + N(6)-(1,2-dicarboxylatoethyl)-AMP(4-) + phosphate  (intracellular)
   Genes: UM146_21125 or MetaCyc_GI9Z_4221_MONOMER or MetaCyc_GI9Z_4222_MONOMER

5. N6-(1,2-dicarboxyethyl)AMP AMP-lyase (fumarate-forming), EC 4.3.2.2
   AMP + fumarate(2-) ⇌ N(6)-(1,2-dicarboxylatoethyl)-AMP(4-)  (intracellular)
   Genes: UM146_11660 or MetaCyc_GI9Z_2313_MONOMER

6. L-aspartate:ammonia ligase (AMP-forming), EC 6.3.1.1, 6.3.5.4
   H(+) + diphosphate(3-) + AMP + L-asparagine zwitterion ⇌ NH4(+) + ATP + L-aspartate(1-)  (intracellular)
   Genes: UM146_18910 or UM146_01730 or UM146_08310 or UM146_14235 or MetaCyc_GI9Z_2828_MONOMER or MetaCyc_GI9Z_3768_MONOMER

7. L-aspartate:L-glutamine amido-ligase (AMP-forming), EC 6.3.5.4
   H2O + ATP + L-glutamine zwitterion + L-aspartate(1-) ⇌ H(+) + diphosphate(3-) + AMP + L-asparagine zwitterion + L-glutamate  (intracellular)
   Genes: UM146_14235 or UM146_01730 or UM146_08310 or UM146_18910 or UM146_00305 or UM146_00310 or MetaCyc_GI9Z_2828_MONOMER

8. L-Asparagine amidohydrolase, EC 3.5.1.1, 3.5.1.38, 3.5.5.4
   NH4(+) + L-aspartate(1-) ⇌ L-asparagine zwitterion + H2O  (intracellular)
   Genes: UM146_01730 or UM146_08310 or UM146_14235 or UM146_18910 or MetaCyc_GI9Z_2683_MONOMER or MetaCyc_GI9Z_349_MONOMER or MetaCyc_GI9Z_1658_MONOMER

9. L-Alanine:2-oxoglutarate aminotransferase, EC 2.6.1.2
   pyruvate + L-glutamate ⇌ 2-oxoglutarate + L-alanine zwitterion  (intracellular)
   Genes: UM146_05365 or MetaCyc_GI9Z_1073_MONOMER

10. L-Glutamate:NADP+ oxidoreductase (transaminating), EC 1.4.1.13
   H(+) + 2-oxoglutarate + L-glutamine zwitterion + NADPH ⇌ NADP(+) + 2 L-glutamate  (intracellular)
   Genes: UM146_00305 or UM146_00310 or UM146_08335 or UM146_14235 or MetaCyc_GI9Z_62_MONOMER or MetaCyc_GI9Z_63_MONOMER or MetaCyc_GI9Z_64_MONOMER

11. L-glutamate:NAD+ oxidoreductase (transaminating), EC 1.4.1.14
   H(+) + NADH(2-) + 2-oxoglutarate + L-glutamine zwitterion ⇌ NAD(+) + 2 L-glutamate  (intracellular)
   Genes: UM146_00305 or UM146_00310 or UM146_08335 or UM146_14235

12. L-Glutamate:NADP+ oxidoreductase (deaminating), EC 1.4.1.13, 1.4.1.2, 1.4.1.3, 1.4.1.4
   H2O + NADP(+) + L-glutamate ⇌ H(+) + NH4(+) + 2-oxoglutarate + NADPH  (intracellular)
   Genes: UM146_08335 or UM146_00305 or UM146_00310 or MetaCyc_GI9Z_62_MONOMER or MetaCyc_GI9Z_63_MONOMER or MetaCyc_GI9Z_64_MONOMER or MetaCyc_GI9Z_1663_MONOMER

13. 4-aminobutanoate:2-oxoglutarate aminotransferase, EC 2.6.1.19
   4-oxobutanoate + L-glutamate ⇌ 4-aminobutanoate + 2-oxoglutarate  (intracellular)
   Genes: UM146_03280 or MetaCyc_GI9Z_656_MONOMER

14. L-glutamate 1-carboxy-lyase (4-aminobutanoate-forming), EC 4.1.1.15, 4.1.1.19
   H(+) + L-glutamate ⇌ CO(2) + 4-aminobutanoate  (intracellular)
   Genes: UM146_09595 or UM146_17740 or MetaCyc_GI9Z_1909_MONOMER or MetaCyc_GI9Z_3544_MONOMER

15. 4-aminobutyrate transaminase (pyruvate dependent), EC 2.6.1.-, 2.6.1.96
   4-oxobutanoate + L-alanine zwitterion ⇌ 4-aminobutanoate + pyruvate  (intracellular)
   Genes: UM146_03280

16. L-Alanine:glyoxylate aminotransferase, EC 2.6.1.44
   pyruvate + glycine ⇌ L-alanine zwitterion + glyoxylate  (intracellular)
   Genes: UM146_05365

17. L-Alanine:NAD+ oxidoreductase (deaminating), EC 1.4.1.1
   H2O + L-alanine zwitterion + NAD(+) ⇌ H(+) + NADH(2-) + NH4(+) + pyruvate  (intracellular)
   Genes: UM146_05365

18. Succinate-semialdehyde:NAD+ oxidoreductase, EC 1.2.1.16, 1.2.1.24
   2 H(+) + NADH(2-) + succinate(2-) ⇌ 4-oxobutanoate + H2O + NAD(+)  (intracellular)
   Genes: UM146_03285 or MetaCyc_GI9Z_1868_MONOMER

19. (S)-1-pyrroline-5-carboxylate:NAD+ oxidoreductase, EC 1.5.1.-, 1.5.1.12
   2 H2O + (S)-1-pyrroline-5-carboxylate + NAD(+) ⇌ H(+) + NADH(2-) + L-glutamate  (intracellular)
   Genes: UM146_12540

20. L-Glutamate:ammonia ligase (ADP-forming), EC 6.3.1.2
   H(+) + L-glutamine zwitterion + ADP + phosphate ⇌ NH4(+) + ATP + L-glutamate  (intracellular)
   Genes: UM146_19590 or UM146_09395 or UM146_14920 or MetaCyc_GI9Z_3010_MONOMER or MetaCyc_GI9Z_3913_MONOMER

21. L-Glutamine amidohydrolase, EC 1.4.1.13, 1.4.7.1, 3.5.1.2, 3.5.1.38, 4.3.3.6, 6.3.5.4, 6.3.5.5
   H2O + L-glutamine zwitterion ⇌ NH4(+) + L-glutamate  (intracellular)
   Genes: UM146_09395 or UM146_14920 or UM146_19590 or MetaCyc_GI9Z_2828_MONOMER or MetaCyc_GI9Z_62_MONOMER or MetaCyc_GI9Z_63_MONOMER or MetaCyc_GI9Z_64_MONOMER or MetaCyc_GI9Z_1869_MONOMER or MetaCyc_GI9Z_2973_MONOMER or MetaCyc_GI9Z_4581_MONOMER or MetaCyc_GI9Z_4582_MONOMER

22. (S)-1-pyrroline-5-carboxylate:NADP+ oxidoreductase, EC 1.5.1.12
   2 H2O + (S)-1-pyrroline-5-carboxylate + NADP(+) ⇌ H(+) + NADPH + L-glutamate  (intracellular)
   Genes: UM146_12540

23. L-glutamine:D-fructose-6-phosphate isomerase (deaminating), EC 2.6.1.16
   L-glutamine zwitterion + beta-D-fructofuranose 6-phosphate(2-) ⇌ 2-ammonio-2-deoxy-D-glucopyranose 6-phosphate(1-) + L-glutamate  (intracellular)
   Genes: UM146_18835 or UM146_11720 or UM146_14215 or MetaCyc_GI9Z_3753_MONOMER

24. L-glutamate:NAD+ oxidoreductase (deaminating), EC 1.4.1.2, 1.4.1.3, 1.4.1.4
   H2O + NAD(+) + L-glutamate ⇌ H(+) + NADH(2-) + NH4(+) + 2-oxoglutarate  (intracellular)
   Genes: UM146_08335 or UM146_00305 or UM146_00310

25. L-Aspartate:2-oxoglutarate aminotransferase, EC 2.6.1.1
   oxaloacetate + L-glutamate ⇌ 2-oxoglutarate + L-aspartate(1-)  (intracellular)
   Genes: UM146_05365

26. L-Aspartic acid:oxygen oxidoreductase (deaminating), EC 1.4.3.15, 1.4.3.16, 1.4.3.2
   H2O + dioxygen + L-aspartate(1-) ⇌ NH4(+) + hydrogen peroxide + oxaloacetate  (intracellular)
   Genes: UM146_03845

27. L-Aspartate ammonia-lyase, EC 3.5.1.38, 4.3.1.1
   NH4(+) + fumarate(2-) ⇌ L-aspartate(1-)  (intracellular)
   Genes: UM146_20935 or MetaCyc_GI9Z_4181_MONOMER

28. L-Citrulline:L-aspartate ligase (AMP-forming), EC 6.3.4.5
   H(+) + diphosphate(3-) + AMP + (N(omega)-L-arginino)succinate(1-) ⇌ L-citrulline zwitterion + ATP + L-aspartate(1-)  (intracellular)
   Genes: UM146_00515 or MetaCyc_GI9Z_105_MONOMER

29. L-alanine:oxaloacetate aminotransferase, EC 2.6.1.12
   pyruvate + L-aspartate(1-) ⇌ L-alanine zwitterion + oxaloacetate  (intracellular)
   Genes: UM146_05365

30. Carbon-dioxide:ammonia ligase (ADP-forming,carbamate-phosphorylating), EC 6.3.4.16
   3 H(+) + carbamoyl phosphate(2-) + 2 ADP + phosphate ⇌ CO(2) + NH4(+) + H2O + 2 ATP  (intracellular)
   Genes: UM146_02150 or UM146_14755 or UM146_15690 or UM146_19350 or UM146_21515

31. Succinate-semialdehyde:NADP+ oxidoreductase, EC 1.2.1.16, 1.2.1.79
   2 H(+) + succinate(2-) + NADPH ⇌ 4-oxobutanoate + H2O + NADP(+)  (intracellular)
   Genes: UM146_03285 or MetaCyc_GI9Z_1868_MONOMER or MetaCyc_GI9Z_657_MONOMER

32. 2-(Nomega-L-arginino)succinate arginine-lyase (fumarate-forming), EC 4.3.2.1
   L-argininium(1+) + fumarate(2-) ⇌ (N(omega)-L-arginino)succinate(1-)  (intracellular)
   Genes: UM146_20055 or MetaCyc_GI9Z_4002_MONOMER

Genes: UM146_05250, MetaCyc_GI9Z_1050_MONOMER, UM146_11660, MetaCyc_GI9Z_2313_MONOMER, UM146_21125, MetaCyc_GI9Z_4221_MONOMER, MetaCyc_GI9Z_4222_MONOMER, UM146_22935, UM146_22940, MetaCyc_GI9Z_4581_MONOMER, MetaCyc_GI9Z_4582_MONOMER, UM146_21485, UM146_21490, MetaCyc_GI9Z_437_MONOMER, MetaCyc_GI9Z_4294_MONOMER, MetaCyc_GI9Z_4295_MONOMER, UM146_18910, UM146_01730, UM146_08310, UM146_14235, MetaCyc_GI9Z_2828_MONOMER, MetaCyc_GI9Z_3768_MONOMER, UM146_00305, UM146_00310, MetaCyc_GI9Z_2683_MONOMER, MetaCyc_GI9Z_349_MONOMER, MetaCyc_GI9Z_1658_MONOMER, UM146_03845, UM146_00515, MetaCyc_GI9Z_105_MONOMER, UM146_20935, MetaCyc_GI9Z_4181_MONOMER, UM146_20055, MetaCyc_GI9Z_4002_MONOMER, UM146_05365, MetaCyc_GI9Z_1073_MONOMER, UM146_03285, MetaCyc_GI9Z_1868_MONOMER, MetaCyc_GI9Z_657_MONOMER, UM146_08335, MetaCyc_GI9Z_62_MONOMER, MetaCyc_GI9Z_63_MONOMER, MetaCyc_GI9Z_64_MONOMER, MetaCyc_GI9Z_1663_MONOMER, UM146_03280, MetaCyc_GI9Z_656_MONOMER, UM146_09595, UM146_17740, MetaCyc_GI9Z_1909_MONOMER, MetaCyc_GI9Z_3544_MONOMER, UM146_19590, UM146_09395, UM146_14920, MetaCyc_GI9Z_3010_MONOMER, MetaCyc_GI9Z_3913_MONOMER, MetaCyc_GI9Z_1869_MONOMER, MetaCyc_GI9Z_2973_MONOMER, UM146_12540, UM146_18835, UM146_11720, UM146_14215, MetaCyc_GI9Z_3753_MONOMER, UM146_02150, UM146_14755, UM146_15690, UM146_19350, UM146_21515